Streptomycin biosynthesis in an organism or community that the file does not name
Subsystem of FNEF8-bin_7_model_KBase_model (celawson87/reverseEcology), a genome-scale metabolic model of an organism or community that the file does not name. It holds 6 reactions and 13 genes.
The model file names no subsystems; reactions are grouped by the subsystem or pathway that their identifiers have in BiGG, VMH, KEGG or MetaCyc, so a group may be only a fragment of its pathway.

1. dTTP:alpha-D-glucose-1-phosphate thymidylyltransferase (rxn01675_c0), EC 2.7.7.24
   Glucose-1-phosphate + TTP ⇌ PPi + dTDPglucose  (cytosol_0)
   Genes: FNEF8-bin_7.genome.CDS.3991

2. dTDPglucose 4,6-hydro-lyase (rxn01997_c0), EC 4.2.1.46
   dTDPglucose → H2O + dTDP-4-oxo-6-deoxy-D-glucose  (cytosol_0)
   Genes: FNEF8-bin_7.genome.CDS.3984 or FNEF8-bin_7.genome.CDS.3990 or FNEF8-bin_7.genome.CDS.2606

3. dTDP-4-dehydro-6-deoxy-D-glucose 3,5-epimerase (rxn02000_c0), EC 5.1.3.13
   dTDP-4-oxo-6-deoxy-D-glucose ⇌ dTDP-4-oxo-L-rhamnose  (cytosol_0)
   Genes: FNEF8-bin_7.genome.CDS.3988

4. dTDP-6-deoxy-L-mannose:NADP+ 4-oxidoreductase (rxn02003_c0), EC 1.1.1.133
   NADP + dTDP-rhamnose ⇌ NADPH + H+ + dTDP-4-oxo-L-rhamnose  (cytosol_0)
   Genes: ((FNEF8-bin_7.genome.CDS.3989)) or ((FNEF8-bin_7.genome.CDS.3989))

5. 1D myo Inositol 3 phosphate phosphohydrolase (rxn00883_c0), EC 3.1.3.25
   H2O + Inositol 3-phosphate → Phosphate + L-Inositol  (cytosol_0)
   Genes: FNEF8-bin_7.genome.CDS.2090 or FNEF8-bin_7.genome.CDS.2515

6. myo-Inositol:NAD+ 2-oxidoreductase (rxn00879_c0), EC 1.1.1.18
   NAD + L-Inositol ⇌ NADH + H+ + 2-Inosose  (cytosol_0)
   Genes: FNEF8-bin_7.genome.CDS.2184 or FNEF8-bin_7.genome.CDS.3008 or FNEF8-bin_7.genome.CDS.3005 or FNEF8-bin_7.genome.CDS.3369 or FNEF8-bin_7.genome.CDS.3667

Genes: FNEF8-bin_7.genome.CDS.3988, FNEF8-bin_7.genome.CDS.3984, FNEF8-bin_7.genome.CDS.3990, FNEF8-bin_7.genome.CDS.2606, FNEF8-bin_7.genome.CDS.2184, FNEF8-bin_7.genome.CDS.3008, FNEF8-bin_7.genome.CDS.3005, FNEF8-bin_7.genome.CDS.3369, FNEF8-bin_7.genome.CDS.3667, FNEF8-bin_7.genome.CDS.3991, FNEF8-bin_7.genome.CDS.2090, FNEF8-bin_7.genome.CDS.2515, FNEF8-bin_7.genome.CDS.3989